Cecum.out.p_ctg.gfa.seq.fa.len.circular.fa.152 (ParkinsonLab/ChickenGIT_modeling): L-proline biosynthesis I
Organism: an organism or community that the file does not name
3 reactions and 2 genes.

reaction | equation | compartment | EC | gene rule | PMID
rxn00179_c0: ATP:L-glutamate 5-phosphotransferase | ATP + L-Glutamate <-> ADP + L-Glutamyl 5-phosphate | cytosol | 2.7.2.11 | Cecum_out_p_ctg_gfa_seq_fa_len_circular__362218_362976 | -
rxn02373_c0: L-glutamate-5-semialdehyde:NADP+ 5-oxidoreductase (phosphorylating) | H+ + NADPH + L-Glutamyl 5-phosphate -> Phosphate + NADP + L-Glutamate5-semialdehyde | cytosol | 1.2.1.41 | Cecum_out_p_ctg_gfa_seq_fa_len_circular__362979_364238 | -
rxn02990_c0: (S)-4-Amino-5-oxopentanoate:NADP+ 5-oxidoreductase | NADPH + L-Glutamyl 1-phosphate -> Phosphate + NADP + L-Glutamate1-semialdehyde | cytosol | 1.2.1.41 | Cecum_out_p_ctg_gfa_seq_fa_len_circular__362979_364238 | -